# Glycine, serine and threonine metabolism - Flavobacterium psychrophilum V4-24
KEGG pathway fpw00260
Organism: Flavobacterium psychrophilum V4-24 (Prokaryotes > Bacteria > Bacteroidota > Flavobacterium)
Projected from a reference pathway through KEGG orthologs, so not all of it need apply to this organism.
Only part of this genome's gene assignments is listed here.
Class: Metabolism > Amino acid metabolism

Glycine cleavage system (module M00621, complete in this genome):
(1) Glycine + Lipoylprotein <=> [Protein]-S8-aminomethyldihydrolipoyllysine + CO2 (R03425, EC 1.4.4.2). Catalysed by glycine cleavage system P protein (glycine dehydrogenase): IA04_06505.
(2) [Protein]-S8-aminomethyldihydrolipoyllysine + Tetrahydrofolate <=> Dihydrolipoylprotein + 5,10-Methylenetetrahydrofolate + Ammonia (R04125, EC 2.1.2.10). Catalysed by glycine cleavage system T protein (aminomethyltransferase): IA04_03805.
(3) Dihydrolipoylprotein => Lipoylprotein. Dihydrolipoylprotein + NAD+ <=> Lipoylprotein + NADH + H+ (R03815, EC 1.8.1.4). Catalysed by dihydrolipoyl dehydrogenase: IA04_03450, IA04_08350.
(4) From the substrate of step 2: Glycine + Tetrahydrofolate => Ammonia + 5,10-Methylenetetrahydrofolate. Glycine + Tetrahydrofolate + NAD+ <=> 5,10-Methylenetetrahydrofolate + Ammonia + CO2 + NADH + H+ (R01221, EC 1.4.1.27). Catalysed by glycine cleavage system P protein (glycine dehydrogenase): IA04_06505; dihydrolipoyl dehydrogenase: IA04_03450, IA04_08350; glycine cleavage system T protein (aminomethyltransferase): IA04_03805.

Cysteine biosynthesis, homocysteine + serine => cysteine (module M00338, complete in this genome):
(1) L-Serine + L-Homocysteine => L-Cystathionine. L-Serine + L-Homocysteine <=> L-Cystathionine + H2O (R01290, EC 4.2.1.22). Catalysed by cystathionine beta-synthase: IA04_03995, IA04_05615.
(2) L-Cystathionine <=> L-Cysteine. L-Cystathionine + H2O <=> L-Cysteine + Ammonia + 2-Oxobutanoate (R01001, EC 4.4.1.1). Catalysed by cystathionine gamma-lyase: IA04_01665.

Serine biosynthesis, glycerate-3P => serine (module M00020, partly present):
(1) 3-Phospho-D-glycerate <=> 3-Phosphonooxypyruvate. 3-Phospho-D-glycerate + NAD+ <=> 3-Phosphonooxypyruvate + NADH + H+ (R01513, EC 1.1.1.95). Catalysed by D-3-phosphoglycerate dehydrogenase / 2-oxoglutarate reductase: IA04_00255, IA04_03095.
(2) 3-Phosphonooxypyruvate <=> O-Phospho-L-serine. O-Phospho-L-serine + 2-Oxoglutarate <=> 3-Phosphonooxypyruvate + L-Glutamate (R04173, EC 2.6.1.52). Catalysed by phosphoserine aminotransferase: IA04_03100.
(3) O-Phospho-L-serine => L-Serine. Reaction R00582.

Further reactions:
* L-Aspartate => 4-Phospho-L-aspartate. ATP + L-Aspartate <=> ADP + 4-Phospho-L-aspartate (R00480, EC 2.7.2.4). Catalysed by aspartate kinase: IA04_01380.
* 4-Phospho-L-aspartate => L-Aspartate 4-semialdehyde. L-Aspartate 4-semialdehyde + Orthophosphate + NADP+ <=> 4-Phospho-L-aspartate + NADPH + H+ (R02291, EC 1.2.1.11). Catalysed by aspartate-semialdehyde dehydrogenase: IA04_02530.
* Glycine <=> L-Serine. 5,10-Methylenetetrahydrofolate + Glycine + H2O <=> Tetrahydrofolate + L-Serine (R00945, EC 2.1.2.1). Catalysed by glycine hydroxymethyltransferase: glyA (IA04_03315).
* L-Serine => Pyruvate. L-Serine <=> Pyruvate + Ammonia (R00220, EC 4.3.1.17, 4.3.1.19). Catalysed by L-serine dehydratase: IA04_04060; threonine dehydratase: IA04_02135.
* L-Threonine <=> Glycine. L-Threonine <=> Glycine + Acetaldehyde (R00751, EC 4.1.2.48). Catalysed by threonine aldolase: IA04_04010.
* Glycine <=> L-2-Amino-3-oxobutanoic acid. Acetyl-CoA + Glycine <=> CoA + L-2-Amino-3-oxobutanoic acid (R00371, EC 2.3.1.29). Catalysed by glycine C-acetyltransferase: IA04_00720, IA04_08690.
* Glycine <=> L-Allothreonine. L-Allothreonine <=> Glycine + Acetaldehyde (R06171, EC 4.1.2.48). Catalysed by threonine aldolase: IA04_04010.
* L-Threonine => 2-Oxobutanoate. L-Threonine <=> 2-Oxobutanoate + Ammonia (R00996, EC 4.3.1.19). Catalysed by threonine dehydratase: IA04_02135.
* L-Serine => L-Cysteine. L-Serine + Hydrogen sulfide <=> L-Cysteine + H2O (R00891, EC 4.2.1.22). Catalysed by cystathionine beta-synthase: IA04_03995, IA04_05615.
* L-Serine => Phosphatidylserine. CDP-diacylglycerol + L-Serine <=> CMP + Phosphatidylserine (R01800, EC 2.7.8.8). Catalysed by CDP-diacylglycerol---serine O-phosphatidyltransferase: IA04_05835.
* L-Serine => L-Tryptophan. L-Serine + Indoleglycerol phosphate <=> L-Tryptophan + D-Glyceraldehyde 3-phosphate + H2O (R02722, EC 4.2.1.20). Catalysed by tryptophan synthase alpha chain: IA04_02445; tryptophan synthase beta chain: IA04_02450.
* 2-Phospho-D-glycerate <=> 3-Phospho-D-glycerate (R01518, EC 5.4.2.12). Catalysed by 2,3-bisphosphoglycerate-independent phosphoglycerate mutase: IA04_10465.

Modules complete in this genome:
* Cysteine biosynthesis, homocysteine + serine => cysteine (M00338)
* Glycine cleavage system (M00621)
